Glycolysis / Gluconeogenesis in Barnesiella viscericola DSM 18177 C46 DSM 18177
Subsystem of EMBL GEMs Barnesiella viscericola DSM 18177 C46 DSM 18177, a genome-scale metabolic model of Barnesiella viscericola DSM 18177 C46 DSM 18177. It holds 17 reactions and 19 genes.
The model file names no subsystems; reactions are grouped by the subsystem or pathway that their identifiers have in BiGG, VMH, KEGG or MetaCyc, so a group may be only a fragment of its pathway.

reaction | equation | compartment | EC | gene rule | PMID
ALCD2y: Alcohol dehydrogenase (ethanol, NADP) | Ethanol + NADP+ ⇌ Acetaldehyde + H+ + NADPH | cytosol | 1.1.1.1, 1.1.1.184, 1.1.1.2 | BARVI_RS03845 | -
ENO: Enolase | D-Glycerate 2-phosphate ⇌ H2O + Phosphoenolpyruvate | cytosol | 4.2.1.11 | eno | -
PYK: Pyruvate kinase | ADP + H+ + Phosphoenolpyruvate → ATP + Pyruvate | cytosol | 2.7.1.40 | fabF or pyk | -
GCCc: Glycine-cleavage complex | NAD+ + Dihydrolipolprotein → H+ + NADH + Lipoylprotein | cytosol | 1.8.1.4 | lpdA | -
HEX1: Hexokinase (D-glucose:ATP) | ATP + D-Glucose → ADP + D-Glucose 6-phosphate + H+ | cytosol | 2.7.1.2 | WP_025278095.1 | -
PGI: Glucose-6-phosphate isomerase | D-Glucose 6-phosphate ⇌ D-Fructose 6-phosphate | cytosol | 5.3.1.9 | BARVI_RS05395 | -
F6PA: Fructose 6-phosphate aldolase | D-Fructose 6-phosphate ⇌ Dihydroxyacetone + Glyceraldehyde 3-phosphate | cytosol | 4.1.2 | - | -
FBA: Fructose-bisphosphate aldolase | D-Fructose 1,6-bisphosphate ⇌ Dihydroxyacetone phosphate + Glyceraldehyde 3-phosphate | cytosol | 4.1.2.13 | BARVI_RS08835 | -
TPI: Triose-phosphate isomerase | Dihydroxyacetone phosphate ⇌ Glyceraldehyde 3-phosphate | cytosol | 5.3.1.1 | BARVI_RS01860 or tpiA | -
GAPD: Glyceraldehyde-3-phosphate dehydrogenase | Glyceraldehyde 3-phosphate + NAD+ + Phosphate ⇌ 3-Phospho-D-glyceroyl phosphate + H+ + NADH | cytosol | 1.2.1.59 | gap | -
PGK: Phosphoglycerate kinase | 3-Phospho-D-glycerate + ATP ⇌ 3-Phospho-D-glyceroyl phosphate + ADP | cytosol | 2.7.2.3 | BARVI_RS01860 | -
PFK: Phosphofructokinase | ATP + D-Fructose 6-phosphate → ADP + D-Fructose 1,6-bisphosphate + H+ | cytosol | 2.7.1.11 | pfkA | -
PFK_ppi: Phosphofructokinase (ppi-dependent | D-Fructose 6-phosphate + Diphosphate → D-Fructose 1,6-bisphosphate + H+ + Phosphate | cytosol | 2.7.1.90 | BARVI_RS05520 | -
PGM: Phosphoglycerate mutase | D-Glycerate 2-phosphate ⇌ 3-Phospho-D-glycerate | cytosol | 5.4.2.12 | BARVI_RS04290 or BARVI_RS05845 or gpmI | -
GLCP: Glycogen phosphorylase | Glycogen + Phosphate → D-Glucose 1-phosphate | cytosol | - | glgP or BARVI_RS05280 | -
GLGC: Glucose-1-phosphate adenylyltransferase | ATP + D-Glucose 1-phosphate + H+ → ADPglucose + Diphosphate | cytosol | 2.7.7.27 | - | -
GLCS1: Glycogen synthase (ADPGlc) | ADPglucose → ADP + Glycogen + H+ | cytosol | 2.4.1.21 | BARVI_RS12355 | -